# Cardiolipin Biosynthesis CL(18:1(11Z)/18:1(9Z)/20:4(5Z,8Z,11Z,14Z)/20:4(5Z,8Z,11Z,14Z)) (SMP0070534, PW071550)

Organism: Mus musculus
Category: Metabolic

## Description
Cardiolipin (CL) is an important component of the inner mitochondrial membrane where it constitutes about 20% of the total lipid composition. It is essential for the optimal function of numerous enzymes that are involved in mitochondrial energy metabolism (Wikipedia). Cardiolipin biosynthesis occurs mainly in the mitochondria, but there also exists an alternative synthesis route for CDP-diacylglycerol that takes place in the endoplasmic reticulum. This second route may supplement this pathway. All membrane-localized enzymes are coloured dark green in the image. First, dihydroxyacetone phosphate (or glycerone phosphate) from glycolysis is used by the cytosolic enzyme glycerol-3-phosphate dehydrogenase [NAD(+)] to synthesize sn-glycerol 3-phosphate. Second, the mitochondrial outer membrane enzyme glycerol-3-phosphate acyltransferase esterifies an acyl-group to the sn-1 position of sn-glycerol 3-phosphate to form 1-acyl-sn-glycerol 3-phosphate (lysophosphatidic acid or LPA). Third, the enzyme 1-acyl-sn-glycerol-3-phosphate acyltransferase converts LPA into phosphatidic acid (PA or 1,2-diacyl-sn-glycerol 3-phosphate) by esterifying an acyl-group to the sn-2 position of the glycerol backbone. PA is then transferred to the inner mitochondrial membrane to continue cardiolipin synthesis. Fourth, magnesium-dependent phosphatidate cytidylyltransferase catalyzes the conversion of PA into CDP-diacylglycerol. Fifth, CDP-diacylglycerol--glycerol-3-phosphate 3-phosphatidyltransferase synthesizes phosphatidylglycerophosphate (PGP). Sixth, phosphatidylglycerophosphatase and protein-tyrosine phosphatase dephosphorylates PGP to form phosphatidylglycerol (PG). Last, cardiolipin synthase catalyzes the synthesis of cardiolipin by transferring a phosphatidyl group from a second CDP-diacylglycerol to PG. It requires a divalent metal cation cofactor.

## Steps
1. NADH + Dihydroxyacetone phosphate + Hydrogen Ion => NAD + Glycerol 3-phosphate; catalysed by Glycerol-3-phosphate dehydrogenase [NAD(+)], cytoplasmic (Gpd1)
2. Glycerol 3-phosphate + cis-Vaccenoyl-CoA => Coenzyme A + LPA(18:1(11Z)/0:0); catalysed by Glycerol-3-phosphate acyltransferase 1, mitochondrial (Gpam)
3. Oleoyl-CoA + LPA(18:1(11Z)/0:0) => Coenzyme A + PA(18:1(11Z)/18:1(9Z)); catalysed by 1-acyl-sn-glycerol-3-phosphate acyltransferase epsilon (Agpat5)
4. Transport: PA(18:1(11Z)/18:1(9Z)) [Mitochondrial Outer Membrane] => PA(18:1(11Z)/18:1(9Z)) [Mitochondrial Inner Membrane]
5. Cytidine triphosphate + PA(18:1(11Z)/18:1(9Z)) => CDP-DG(18:1(11Z)/18:1(9Z)) + Pyrophosphate; catalysed by Phosphatidate cytidylyltransferase 2 (Cds2); EC 2.7.7.41
6. CDP-DG(18:1(11Z)/18:1(9Z)) + Glycerol 3-phosphate => Cytidine monophosphate + PGP(18:1(11Z)/18:1(9Z)); catalysed by CDP-diacylglycerol--glycerol-3-phosphate 3-phosphatidyltransferase, mitochondrial (Pgs1); EC 2.7.8.5
7. PGP(18:1(11Z)/18:1(9Z)) + Water => PG(18:1(11Z)/18:1(9Z)) + Phosphate; catalysed by Phosphatidylglycerophosphatase and protein-tyrosine phosphatase 1 (Ptpmt1)
8. PG(18:1(11Z)/18:1(9Z)) + CDP-DG(20:4(5Z,8Z,11Z,14Z)/20:4(5Z,8Z,11Z,14Z)) => Cytidine monophosphate + CL(18:1(11Z)/18:1(9Z)/20:4(5Z,8Z,11Z,14Z)/20:4(5Z,8Z,11Z,14Z)); catalysed by Cardiolipin synthase (CMP-forming) (Crls1)

## Linked pathways
Glycolysis via Dihydroxyacetone phosphate

## Proteins
Glycerol-3-phosphate acyltransferase 1, mitochondrial (Gpam, Q61586); Phosphatidylglycerophosphatase and protein-tyrosine phosphatase 1 (Ptpmt1, Q66GT5); CDP-diacylglycerol--glycerol-3-phosphate 3-phosphatidyltransferase, mitochondrial (Pgs1, Q8BHF7); Phosphatidate cytidylyltransferase 2 (Cds2, Q99L43); 1-acyl-sn-glycerol-3-phosphate acyltransferase epsilon (Agpat5, Q9D1E8); Cardiolipin synthase (CMP-forming) (Crls1, Q80ZM8); Glycerol-3-phosphate dehydrogenase [NAD(+)], cytoplasmic (Gpd1, P13707)

## Metabolites
CDP-DG(18:1(11Z)/18:1(9Z)); CDP-DG(20:4(5Z,8Z,11Z,14Z)/20:4(5Z,8Z,11Z,14Z)); CL(18:1(11Z)/18:1(9Z)/20:4(5Z,8Z,11Z,14Z)/20:4(5Z,8Z,11Z,14Z)); Coenzyme A; Cytidine monophosphate; Cytidine triphosphate; Dihydroxyacetone phosphate; Glycerol 3-phosphate; Hydrogen Ion; LPA(18:1(11Z)/0:0); NAD; NADH; Oleoyl-CoA; PA(18:1(11Z)/18:1(9Z)); PG(18:1(11Z)/18:1(9Z)); PGP(18:1(11Z)/18:1(9Z)); Phosphate; Pyrophosphate; Water; cis-Vaccenoyl-CoA